Fatty Acid Metabolism in an organism or community that the file does not name
Subsystem of P2_G7 (Mvgnu/glyclact), a genome-scale metabolic model of an organism or community that the file does not name. It holds 7 reactions and 1 gene.
The model file names no subsystems; reactions are grouped by the subsystem or pathway that their identifiers have in BiGG, VMH, KEGG or MetaCyc, so a group may be only a fragment of its pathway.

1. 2 4 dienoyl CoA reductase (24DECOAR)
   2 trans 4 cis decadienoyl CoA + H+ + NADPH => Trans-Dec-2-enoyl-CoA + NADP+  (cytosol)
   Genes: DPBBEEMP_01110

2. 3R 3 Hydroxypentanoyl CoA reductase (3HPTNCOAR)
   3-Hydroxypentoyl-CoA + NADP+ => 3 Oxopentanoyl CoA + H+ + NADPH  (cytosol)

3. 3 Oxopentanoyl CoA thiolase (KAT33)
   3 Oxopentanoyl CoA + CoA => Acetyl-CoA + Propanoyl-CoA  (cytosol)

4. FAO11
   ATP + 8 CoA + 6 FAD + 7 H2O + Hexadecenoate (n-C16:1) + 7 NAD+ => 8 Acetyl-CoA + AMP + 6 FADH2 + 7 H+ + 7 NADH + Diphosphate  (cytosol)
   MetaNetX MNXR99247

5. Fatty acid oxidation (octadecanoate) (FAO3)
   ATP + 9 CoA + 8 FAD + 8 H2O + 8 NAD+ + Octadecanoate (n-C18:0) => 9 Acetyl-CoA + AMP + 8 FADH2 + 8 H+ + 8 NADH + Diphosphate  (cytosol)
   MetaNetX MNXR99259

6. Fatty acid synthase  n C120 (FAS120), EC 2.3.1.85
   Decanoate (n-C10:0) + 3 H+ + Malonyl CoA + 2 NADPH => CO2 + CoA + Dodecanoate (n-C12:0) + H2O + 2 NADP+  (cytosol)
   MetaNetX MNXR99386

7. PLCD
   H2O + Phosphatidyl 1D myo inositol => 1,2-Diacyl-sn-glycerol (dihexadecanoyl, n-C16:0) + H+ + 1D-myo-Inositol 1-phosphate  (cytosol)
   MetaNetX MNXR102900